ATLASmodel_new (apachecolab/GEM-Generation-Pipeline): Reactions with no subsystem (part 23 of 453)
Organism: an organism or community that the file does not name
133845 reactions.

5046. R19312
   2 NADPH + Oxygen + H+ + 4-Bromophenylacetate <=> H2O + 2 NADP+|NADP|Nicotinamideadenine dinucleotide phosphate|beta-Nicotinamideadenine dinucleotide phosphate|TPN|Triphosphopyridinenucleotide| + 4-Hydroxyphenylacetate + Bromide

5047. R22248
   2 H+ + Bromobenzene <=> Bromide + Benzene

5048. R22296
   2 H+ + 6-Bromo-2-naphthol <=> Bromide + 2-Naphthol

5049. R22322
   2 H+ + 4-Bromophenol <=> Phenol + Bromide

5050. R22323
   2 H+ + 2,4,6-Tribromophenol <=> Bromide + 2,6-Dibromophenol

5051. R22324
   2 H+ + 2,4,6-Tribromophenol <=> Bromide + 2,4-Dibromophenol

5052. R18755
   2 NADPH + Oxygen + H+ + 2,2',4,4'-Tetrabromodiphenyl ether <=> H2O + 2 NADP+|NADP|Nicotinamideadenine dinucleotide phosphate|beta-Nicotinamideadenine dinucleotide phosphate|TPN|Triphosphopyridinenucleotide| + 2 2,4-Dibromophenol

5053. R22330
   2 H+ + 2,4-Dibromophenol <=> Bromide + 4-Bromophenol

5054. R13377
   NADPH + Oxygen + H+ + Bromobenzene <=> H2O + NADP+|NADP|Nicotinamideadenine dinucleotide phosphate|beta-Nicotinamideadenine dinucleotide phosphate|TPN|Triphosphopyridinenucleotide| + 4-Bromophenol

5055. R15522
   NADH|DPNH|Reducednicotinamide adenine dinucleotide| + Oxygen + H+ + Bromobenzene <=> H2O + NAD+|NAD|Nicotinamideadenine dinucleotide|DPN|Diphosphopyridinenucleotide|Nadide| + 4-Bromophenol

5056. R17480
   NADH|DPNH|Reducednicotinamide adenine dinucleotide| + Oxygen + H+ + 4-Bromophenol <=> H2O + NAD+|NAD|Nicotinamideadenine dinucleotide|DPN|Diphosphopyridinenucleotide|Nadide| + 4-Bromophenol-2,3-epoxide

5057. R13582
   NADPH + Oxygen + H+ + Bromobenzene-2,3-oxide <=> H2O + NADP+|NADP|Nicotinamideadenine dinucleotide phosphate|beta-Nicotinamideadenine dinucleotide phosphate|TPN|Triphosphopyridinenucleotide| + 4-Bromophenol-2,3-epoxide

5058. R15018
   NADH|DPNH|Reducednicotinamide adenine dinucleotide| + Oxygen + H+ + Bromobenzene-2,3-oxide <=> H2O + NAD+|NAD|Nicotinamideadenine dinucleotide|DPN|Diphosphopyridinenucleotide|Nadide| + 4-Bromophenol-2,3-epoxide

5059. R382
   NADH|DPNH|Reducednicotinamide adenine dinucleotide| + H+ + Cyclopentanone <=> NAD+|NAD|Nicotinamideadenine dinucleotide|DPN|Diphosphopyridinenucleotide|Nadide| + Cyclopentanol

5060. R1147
   NADPH + H+ + Cyclopentanone <=> NADP+|NADP|Nicotinamideadenine dinucleotide phosphate|beta-Nicotinamideadenine dinucleotide phosphate|TPN|Triphosphopyridinenucleotide| + Cyclopentanol

5061. R17780
   2 NADPH + Oxygen + H+ + Quinestrol <=> H2O + 2 NADP+|NADP|Nicotinamideadenine dinucleotide phosphate|beta-Nicotinamideadenine dinucleotide phosphate|TPN|Triphosphopyridinenucleotide| + Cyclopentanol + Ethynyl estradiol

5062. R24617
   S-Adenosyl-L-homocysteine|S-Adenosylhomocysteine| + Mestranol <=> S-Adenosyl-L-methionine|S-Adenosylmethionine|AdoMet|SAM| + Ethynyl estradiol

5063. R22677
   S-Adenosyl-L-methionine|S-Adenosylmethionine|AdoMet|SAM| + Hispidulin <=> S-Adenosyl-L-homocysteine|S-Adenosylhomocysteine| + H+ + 7-Methylcapillarisin

5064. R13829
   NADPH + Oxygen + H+ + 7-Methylcapillarisin <=> H2O + NADP+|NADP|Nicotinamideadenine dinucleotide phosphate|beta-Nicotinamideadenine dinucleotide phosphate|TPN|Triphosphopyridinenucleotide| + Cirsiliol

5065. R948
   NADPH + H+ + 2-Hydroxy-3-oxopropane-1-sulfonate <=> NADP+|NADP|Nicotinamideadenine dinucleotide phosphate|beta-Nicotinamideadenine dinucleotide phosphate|TPN|Triphosphopyridinenucleotide| + (R)-2,3-Dihydroxypropane-1-sulfonate

5066. R10468
   Hydrogen peroxide|H2O2|Oxydol| + (R)-2,3-Dihydroxypropane-1-sulfonate <=> 2 H2O + 2-Hydroxy-3-oxopropane-1-sulfonate

5067. R1669
   H2O + NAD+|NAD|Nicotinamideadenine dinucleotide|DPN|Diphosphopyridinenucleotide|Nadide| + 2-Hydroxy-3-oxopropane-1-sulfonate <=> NADH|DPNH|Reducednicotinamide adenine dinucleotide| + H+ + (S)-3-Sulfolactate

5068. R384
   NAD+|NAD|Nicotinamideadenine dinucleotide|DPN|Diphosphopyridinenucleotide|Nadide| + D-threo-Aldose <=> NADH|DPNH|Reducednicotinamide adenine dinucleotide| + H+ + D-threo-Aldono-1,5-lactone

5069. R1169
   NADP+|NADP|Nicotinamideadenine dinucleotide phosphate|beta-Nicotinamideadenine dinucleotide phosphate|TPN|Triphosphopyridinenucleotide| + D-threo-Aldose <=> NADPH + H+ + D-threo-Aldono-1,5-lactone

5070. R385
   NADH|DPNH|Reducednicotinamide adenine dinucleotide| + H+ + 12-Keto-leukotriene B4 <=> NAD+|NAD|Nicotinamideadenine dinucleotide|DPN|Diphosphopyridinenucleotide|Nadide| + Leukotriene B4

5071. R1170
   NADPH + H+ + 12-Keto-leukotriene B4 <=> NADP+|NADP|Nicotinamideadenine dinucleotide phosphate|beta-Nicotinamideadenine dinucleotide phosphate|TPN|Triphosphopyridinenucleotide| + Leukotriene B4

5072. R10611
   Hydrogen peroxide|H2O2|Oxydol| + Leukotriene B4 <=> 2 H2O + 12-Keto-leukotriene B4

5073. R16360
   NADH|DPNH|Reducednicotinamide adenine dinucleotide| + Oxygen + H+ + Leukotriene B4 <=> H2O + NAD+|NAD|Nicotinamideadenine dinucleotide|DPN|Diphosphopyridinenucleotide|Nadide| + 20-OH-Leukotriene B4

5074. R386
   NADH|DPNH|Reducednicotinamide adenine dinucleotide| + H+ + D-Cathinone <=> NAD+|NAD|Nicotinamideadenine dinucleotide|DPN|Diphosphopyridinenucleotide|Nadide| + (+)-Norephedrine

5075. R1145
   NADPH + H+ + D-Cathinone <=> NADP+|NADP|Nicotinamideadenine dinucleotide phosphate|beta-Nicotinamideadenine dinucleotide phosphate|TPN|Triphosphopyridinenucleotide| + (+)-Norephedrine

5076. R8696
   H2O + Oxygen + Ephedrine <=> Hydrogen peroxide|H2O2|Oxydol| + Formaldehyde + (+)-Norephedrine

5077. R10018
   Formaldehyde + FADH2 + (+)-Norephedrine <=> H2O + FAD + Ephedrine

5078. R9133
   H2O + Oxygen + dl-Methylephedrine hydrochloride <=> Hydrogen peroxide|H2O2|Oxydol| + Formaldehyde + Ephedrine

5079. R9221
   NADPH + H+ + (R)-2-Methylimino-1-phenylpropan-1-ol <=> NADP+|NADP|Nicotinamideadenine dinucleotide phosphate|beta-Nicotinamideadenine dinucleotide phosphate|TPN|Triphosphopyridinenucleotide| + Ephedrine

5080. R9582
   Oxygen + Ephedrine <=> Hydrogen peroxide|H2O2|Oxydol| + (R)-2-Methylimino-1-phenylpropan-1-ol

5081. R5549
   H2O + Oxygen + L-Aspartate 4-semialdehyde <=> Hydrogen peroxide|H2O2|Oxydol| + L-Aspartate

5082. R5552
   H2O + Oxygen + Hexadecanal <=> Hydrogen peroxide|H2O2|Oxydol| + Hexadecanoic acid

5083. R2037
   H2O + NADP+|NADP|Nicotinamideadenine dinucleotide phosphate|beta-Nicotinamideadenine dinucleotide phosphate|TPN|Triphosphopyridinenucleotide| + Hexadecanal <=> NADPH + H+ + Hexadecanoic acid

5084. R9612
   Oxygen + Hexadecanoic acid <=> Hydrogen peroxide|H2O2|Oxydol| + (9Z)-Hexadecenoic acid

5085. R5553
   H2O + Oxygen + 2-Oxoaldehyde <=> Hydrogen peroxide|H2O2|Oxydol| + 2-Oxo acid

5086. R3421
   Oxygen + 2-Oxo acid + Parapyruvate <=> 2 CO2 + Carboxylate + Citramalate

5087. R2044
   H2O + NADP+|NADP|Nicotinamideadenine dinucleotide phosphate|beta-Nicotinamideadenine dinucleotide phosphate|TPN|Triphosphopyridinenucleotide| + Aldehyde <=> NADPH + Carboxylate + H+

5088. R3483
   Oxygen + 2-Oxo acid + 4-Methylene-2-oxoglutarate <=> 2 CO2 + Carboxylate + Itaconate

5089. R3480
   Oxygen + 4-Methylthio-2-oxobutanoic acid + 4-Methylene-2-oxoglutarate <=> 2 CO2 + Itaconate + 3-(Methylthio)propanoate

5090. R3482
   Oxygen + Oxaloacetate + 4-Methylene-2-oxoglutarate <=> 2 CO2 + Malonate + Itaconate

5091. R3420
   Oxygen + Oxaloacetate + Parapyruvate <=> 2 CO2 + Malonate + Citramalate

5092. R3662
   Oxygen + Oxaloacetate + 2-Oxopimelate <=> 2 CO2 + Malonate + Adipate

5093. R3777
   Oxygen + Oxaloacetate + 2-Oxo-4-phenylbutyric acid <=> 2 CO2 + Malonate + Phenylpropanoate

5094. R3833
   Oxygen + Oxaloacetate + 2-Oxo-3-(5-oxofuran-2-ylidene)propanoate <=> 2 CO2 + Malonate + cis-4-Carboxymethylenebut-2-en-4-olide

5095. R3830
   Oxygen + 3-(4-Hydroxyphenyl)pyruvate + 2-Oxo-3-(5-oxofuran-2-ylidene)propanoate <=> 2 CO2 + 4-Hydroxyphenylacetate + cis-4-Carboxymethylenebut-2-en-4-olide

5096. R3831
   Oxygen + 4-Methylthio-2-oxobutanoic acid + 2-Oxo-3-(5-oxofuran-2-ylidene)propanoate <=> 2 CO2 + cis-4-Carboxymethylenebut-2-en-4-olide + 3-(Methylthio)propanoate

5097. R3834
   Oxygen + 2-Oxo acid + 2-Oxo-3-(5-oxofuran-2-ylidene)propanoate <=> 2 CO2 + Carboxylate + cis-4-Carboxymethylenebut-2-en-4-olide

5098. R3835
   Oxygen + Phenylpyruvate + 2-Oxo-3-(5-oxofuran-2-ylidene)propanoate <=> 2 CO2 + cis-4-Carboxymethylenebut-2-en-4-olide + Phenylacetic acid

5099. R3840
   Oxygen + Indolepyruvate + 2-Oxo-3-(5-oxofuran-2-ylidene)propanoate <=> 2 CO2 + Indole-3-acetate + cis-4-Carboxymethylenebut-2-en-4-olide

5100. R3843
   Oxygen + Oxalureate + 2-Oxo-3-(5-oxofuran-2-ylidene)propanoate <=> 2 CO2 + Urea-1-carboxylate + cis-4-Carboxymethylenebut-2-en-4-olide

5101. R3844
   Oxygen + 5-Amino-2-oxopentanoic acid + 2-Oxo-3-(5-oxofuran-2-ylidene)propanoate <=> 2 CO2 + 4-Aminobutanoate + cis-4-Carboxymethylenebut-2-en-4-olide

5102. R3431
   Oxygen + 5-Amino-2-oxopentanoic acid + Parapyruvate <=> 2 CO2 + 4-Aminobutanoate + Citramalate

5103. R3493
   Oxygen + 5-Amino-2-oxopentanoic acid + 4-Methylene-2-oxoglutarate <=> 2 CO2 + 4-Aminobutanoate + Itaconate

5104. R3673
   Oxygen + 5-Amino-2-oxopentanoic acid + 2-Oxopimelate <=> 2 CO2 + 4-Aminobutanoate + Adipate

5105. R3788
   Oxygen + 5-Amino-2-oxopentanoic acid + 2-Oxo-4-phenylbutyric acid <=> 2 CO2 + 4-Aminobutanoate + Phenylpropanoate

5106. R3899
   Oxygen + Pyruvate + 5-Amino-2-oxopentanoic acid <=> 2 CO2 + Acetate + 4-Aminobutanoate

5107. R4058
   Oxygen + 4-Methyl-2-oxopentanoate + 5-Amino-2-oxopentanoic acid <=> 2 CO2 + 4-Aminobutanoate + 3-Methylbutanoic acid

5108. R4159
   Oxygen + 2-Oxohexanoic acid + 5-Amino-2-oxopentanoic acid <=> 2 CO2 + 4-Aminobutanoate + Pentanoate

5109. R4208
   Oxygen + 2-Oxoglutarate + 5-Amino-2-oxopentanoic acid <=> 2 CO2 + Succinate + 4-Aminobutanoate

5110. R4303
   Oxygen + 2-Oxoadipate + 5-Amino-2-oxopentanoic acid <=> 2 CO2 + 4-Aminobutanoate + Glutarate

5111. R4394
   Oxygen + 5-Amino-2-oxopentanoic acid + 3-Carboxy-cis,cis-muconate <=> 2 CO2 + 4-Aminobutanoate + 3-Hydroxy-cis,cis-muconate

5112. R4288
   Oxygen + 2-Oxoadipate + 3-Carboxy-cis,cis-muconate <=> 2 CO2 + Glutarate + 3-Hydroxy-cis,cis-muconate

5113. R4379
   Oxygen + 2 3-Carboxy-cis,cis-muconate <=> 2 CO2 + 2 3-Hydroxy-cis,cis-muconate

5114. R4380
   Oxygen + 3-Carboxy-cis,cis-muconate + 3-(4-Hydroxyphenyl)pyruvate <=> 2 CO2 + 4-Hydroxyphenylacetate + 3-Hydroxy-cis,cis-muconate

5115. R4381
   Oxygen + 3-Carboxy-cis,cis-muconate + 4-Methylthio-2-oxobutanoic acid <=> 2 CO2 + 3-Hydroxy-cis,cis-muconate + 3-(Methylthio)propanoate

5116. R4383
   Oxygen + Oxaloacetate + 3-Carboxy-cis,cis-muconate <=> 2 CO2 + Malonate + 3-Hydroxy-cis,cis-muconate

5117. R4384
   Oxygen + 2-Oxo acid + 3-Carboxy-cis,cis-muconate <=> 2 CO2 + Carboxylate + 3-Hydroxy-cis,cis-muconate

5118. R4385
   Oxygen + Phenylpyruvate + 3-Carboxy-cis,cis-muconate <=> 2 CO2 + 3-Hydroxy-cis,cis-muconate + Phenylacetic acid

5119. R4390
   Oxygen + Indolepyruvate + 3-Carboxy-cis,cis-muconate <=> 2 CO2 + Indole-3-acetate + 3-Hydroxy-cis,cis-muconate

5120. R4393
   Oxygen + Oxalureate + 3-Carboxy-cis,cis-muconate <=> 2 CO2 + Urea-1-carboxylate + 3-Hydroxy-cis,cis-muconate

5121. R4395
   Oxygen + 3-Carboxy-cis,cis-muconate + 2-Oxosuccinamate <=> 2 CO2 + 3-Hydroxy-cis,cis-muconate + Monoamide of dicarboxylate

5122. R4396
   Oxygen + 3-Carboxy-cis,cis-muconate + 5-Guanidino-2-oxopentanoate <=> 2 CO2 + 4-Guanidinobutanoate + 3-Hydroxy-cis,cis-muconate

5123. R4398
   Oxygen + 3-Carboxy-cis,cis-muconate + (4R,5S)-4,5,6-Trihydroxy-2,3-dioxohexanoate <=> 2 CO2 + 2-Dehydro-D-xylonate + 3-Hydroxy-cis,cis-muconate

5124. R3435
   Oxygen + (4R,5S)-4,5,6-Trihydroxy-2,3-dioxohexanoate + Parapyruvate <=> 2 CO2 + Citramalate + 2-Dehydro-D-xylonate

5125. R3497
   Oxygen + (4R,5S)-4,5,6-Trihydroxy-2,3-dioxohexanoate + 4-Methylene-2-oxoglutarate <=> 2 CO2 + Itaconate + 2-Dehydro-D-xylonate

5126. R3677
   Oxygen + (4R,5S)-4,5,6-Trihydroxy-2,3-dioxohexanoate + 2-Oxopimelate <=> 2 CO2 + 2-Dehydro-D-xylonate + Adipate

5127. R3792
   Oxygen + (4R,5S)-4,5,6-Trihydroxy-2,3-dioxohexanoate + 2-Oxo-4-phenylbutyric acid <=> 2 CO2 + 2-Dehydro-D-xylonate + Phenylpropanoate

5128. R3848
   Oxygen + (4R,5S)-4,5,6-Trihydroxy-2,3-dioxohexanoate + 2-Oxo-3-(5-oxofuran-2-ylidene)propanoate <=> 2 CO2 + 2-Dehydro-D-xylonate + cis-4-Carboxymethylenebut-2-en-4-olide

5129. R3903
   Oxygen + Pyruvate + (4R,5S)-4,5,6-Trihydroxy-2,3-dioxohexanoate <=> 2 CO2 + Acetate + 2-Dehydro-D-xylonate

5130. R4062
   Oxygen + 4-Methyl-2-oxopentanoate + (4R,5S)-4,5,6-Trihydroxy-2,3-dioxohexanoate <=> 2 CO2 + 2-Dehydro-D-xylonate + 3-Methylbutanoic acid

5131. R4163
   Oxygen + 2-Oxohexanoic acid + (4R,5S)-4,5,6-Trihydroxy-2,3-dioxohexanoate <=> 2 CO2 + Pentanoate + 2-Dehydro-D-xylonate

5132. R4212
   Oxygen + 2-Oxoglutarate + (4R,5S)-4,5,6-Trihydroxy-2,3-dioxohexanoate <=> 2 CO2 + Succinate + 2-Dehydro-D-xylonate

5133. R4307
   Oxygen + 2-Oxoadipate + (4R,5S)-4,5,6-Trihydroxy-2,3-dioxohexanoate <=> 2 CO2 + Glutarate + 2-Dehydro-D-xylonate

5134. R4442
   Oxygen + 3-(4-Hydroxyphenyl)pyruvate + (4R,5S)-4,5,6-Trihydroxy-2,3-dioxohexanoate <=> 2 CO2 + 4-Hydroxyphenylacetate + 2-Dehydro-D-xylonate

5135. R4485
   Oxygen + 4-Methylthio-2-oxobutanoic acid + (4R,5S)-4,5,6-Trihydroxy-2,3-dioxohexanoate <=> 2 CO2 + 2-Dehydro-D-xylonate + 3-(Methylthio)propanoate

5136. R4568
   Oxygen + Oxaloacetate + (4R,5S)-4,5,6-Trihydroxy-2,3-dioxohexanoate <=> 2 CO2 + Malonate + 2-Dehydro-D-xylonate

5137. R4608
   Oxygen + 2-Oxo acid + (4R,5S)-4,5,6-Trihydroxy-2,3-dioxohexanoate <=> 2 CO2 + Carboxylate + 2-Dehydro-D-xylonate

5138. R4647
   Oxygen + Phenylpyruvate + (4R,5S)-4,5,6-Trihydroxy-2,3-dioxohexanoate <=> 2 CO2 + 2-Dehydro-D-xylonate + Phenylacetic acid

5139. R4827
   Oxygen + Indolepyruvate + (4R,5S)-4,5,6-Trihydroxy-2,3-dioxohexanoate <=> 2 CO2 + Indole-3-acetate + 2-Dehydro-D-xylonate

5140. R4923
   Oxygen + Oxalureate + (4R,5S)-4,5,6-Trihydroxy-2,3-dioxohexanoate <=> 2 CO2 + Urea-1-carboxylate + 2-Dehydro-D-xylonate

5141. R4953
   Oxygen + 5-Amino-2-oxopentanoic acid + (4R,5S)-4,5,6-Trihydroxy-2,3-dioxohexanoate <=> 2 CO2 + 4-Aminobutanoate + 2-Dehydro-D-xylonate

5142. R4982
   Oxygen + 2-Oxosuccinamate + (4R,5S)-4,5,6-Trihydroxy-2,3-dioxohexanoate <=> 2 CO2 + 2-Dehydro-D-xylonate + Monoamide of dicarboxylate

5143. R5010
   Oxygen + 5-Guanidino-2-oxopentanoate + (4R,5S)-4,5,6-Trihydroxy-2,3-dioxohexanoate <=> 2 CO2 + 4-Guanidinobutanoate + 2-Dehydro-D-xylonate

5144. R5063
   Oxygen + 2 (4R,5S)-4,5,6-Trihydroxy-2,3-dioxohexanoate <=> 2 CO2 + 2 2-Dehydro-D-xylonate

5145. R5064
   Oxygen + 3-Phosphonopyruvate + (4R,5S)-4,5,6-Trihydroxy-2,3-dioxohexanoate <=> 2 CO2 + 2-Dehydro-D-xylonate + Phosphonoacetate

5146. R5068
   Oxygen + Formylpyruvate + (4R,5S)-4,5,6-Trihydroxy-2,3-dioxohexanoate <=> 2 CO2 + 3-Oxopropanoate + 2-Dehydro-D-xylonate

5147. R2650
   NADPH + H+ + Malonyldaidzin <=> NADP+|NADP|Nicotinamideadenine dinucleotide phosphate|beta-Nicotinamideadenine dinucleotide phosphate|TPN|Triphosphopyridinenucleotide| + 3-Oxopropanoate + Daidzin

5148. R2651
   NADPH + H+ + Malonylgenistin <=> NADP+|NADP|Nicotinamideadenine dinucleotide phosphate|beta-Nicotinamideadenine dinucleotide phosphate|TPN|Triphosphopyridinenucleotide| + 3-Oxopropanoate + Genistein 7-O-beta-D-glucoside

5149. R2653
   NADPH + H+ + Malonylshisonin <=> NADP+|NADP|Nicotinamideadenine dinucleotide phosphate|beta-Nicotinamideadenine dinucleotide phosphate|TPN|Triphosphopyridinenucleotide| + 3-Oxopropanoate + Cyanidin 3-O-(6-O-p-coumaroyl)glucoside-5-O-glucoside

5150. R2654
   NADPH + H+ + Delphinidin 3-O-(6''-O-malonyl)-beta-D-glucoside <=> NADP+|NADP|Nicotinamideadenine dinucleotide phosphate|beta-Nicotinamideadenine dinucleotide phosphate|TPN|Triphosphopyridinenucleotide| + 3-Oxopropanoate + Delphinidin 3-O-glucoside

5151. R2655
   NADPH + H+ + Formononetin 7-O-glucoside-6''-O-malonate <=> NADP+|NADP|Nicotinamideadenine dinucleotide phosphate|beta-Nicotinamideadenine dinucleotide phosphate|TPN|Triphosphopyridinenucleotide| + 3-Oxopropanoate + Ononin

5152. R2657
   NADPH + H+ + Pelargonidin 3-O-3'',6''-O-dimalonylglucoside <=> NADP+|NADP|Nicotinamideadenine dinucleotide phosphate|beta-Nicotinamideadenine dinucleotide phosphate|TPN|Triphosphopyridinenucleotide| + 3-Oxopropanoate + Pelargonidin 3-O-(6-O-malonyl-beta-D-glucoside)

5153. R13433
   NADPH + Oxygen + H+ + Pelargonidin 3-O-(6-O-malonyl-beta-D-glucoside) <=> H2O + NADP+|NADP|Nicotinamideadenine dinucleotide phosphate|beta-Nicotinamideadenine dinucleotide phosphate|TPN|Triphosphopyridinenucleotide| + Cyanidin 3-O-(6-O-malonyl-beta-D-glucoside)

5154. R2658
   NADPH + H+ + Cyanidin 3-O-3'',6''-O-dimalonylglucoside <=> NADP+|NADP|Nicotinamideadenine dinucleotide phosphate|beta-Nicotinamideadenine dinucleotide phosphate|TPN|Triphosphopyridinenucleotide| + 3-Oxopropanoate + Cyanidin 3-O-(6-O-malonyl-beta-D-glucoside)

5155. R13434
   NADPH + Oxygen + H+ + Cyanidin 3-O-(6-O-malonyl-beta-D-glucoside) <=> H2O + NADP+|NADP|Nicotinamideadenine dinucleotide phosphate|beta-Nicotinamideadenine dinucleotide phosphate|TPN|Triphosphopyridinenucleotide| + Delphinidin 3-O-(6''-O-malonyl)-beta-D-glucoside

5156. R2659
   NADPH + H+ + Delphinidin 3-O-3'',6''-O-dimalonylglucoside <=> NADP+|NADP|Nicotinamideadenine dinucleotide phosphate|beta-Nicotinamideadenine dinucleotide phosphate|TPN|Triphosphopyridinenucleotide| + 3-Oxopropanoate + Delphinidin 3-O-(6''-O-malonyl)-beta-D-glucoside

5157. R15687
   NADH|DPNH|Reducednicotinamide adenine dinucleotide| + Oxygen + H+ + Cyanidin 3-O-(6-O-malonyl-beta-D-glucoside) <=> H2O + NAD+|NAD|Nicotinamideadenine dinucleotide|DPN|Diphosphopyridinenucleotide|Nadide| + Delphinidin 3-O-(6''-O-malonyl)-beta-D-glucoside

5158. R18565
   2 NADPH + Oxygen + H+ + Delphinidin 3-O-3'',6''-O-dimalonylglucoside <=> H2O + 2 NADP+|NADP|Nicotinamideadenine dinucleotide phosphate|beta-Nicotinamideadenine dinucleotide phosphate|TPN|Triphosphopyridinenucleotide| + Malonate + Delphinidin 3-O-(6''-O-malonyl)-beta-D-glucoside

5159. R18573
   2 NADPH + Oxygen + H+ + Delphinidin 3-O-(6''-O-malonyl)-beta-D-glucoside <=> H2O + 2 NADP+|NADP|Nicotinamideadenine dinucleotide phosphate|beta-Nicotinamideadenine dinucleotide phosphate|TPN|Triphosphopyridinenucleotide| + Malonate + Delphinidin 3-O-glucoside

5160. R3888
   Oxygen + Pyruvate + Oxaloacetate <=> 2 CO2 + Acetate + Malonate

5161. R3882
   Oxygen + Pyruvate + 2-Oxoadipate <=> 2 CO2 + Acetate + Glutarate

5162. R3885
   Oxygen + Pyruvate + 3-(4-Hydroxyphenyl)pyruvate <=> 2 CO2 + Acetate + 4-Hydroxyphenylacetate

5163. R3886
   Oxygen + Pyruvate + 4-Methylthio-2-oxobutanoic acid <=> 2 CO2 + Acetate + 3-(Methylthio)propanoate

5164. R3889
   Oxygen + Pyruvate + 2-Oxo acid <=> 2 CO2 + Acetate + Carboxylate

5165. R3890
   Oxygen + Pyruvate + Phenylpyruvate <=> 2 CO2 + Acetate + Phenylacetic acid

5166. R3895
   Oxygen + Pyruvate + Indolepyruvate <=> 2 CO2 + Acetate + Indole-3-acetate

5167. R3898
   Oxygen + Pyruvate + Oxalureate <=> 2 CO2 + Acetate + Urea-1-carboxylate

5168. R3900
   Oxygen + Pyruvate + 2-Oxosuccinamate <=> 2 CO2 + Acetate + Monoamide of dicarboxylate

5169. R3494
   Oxygen + 2-Oxosuccinamate + 4-Methylene-2-oxoglutarate <=> 2 CO2 + Itaconate + Monoamide of dicarboxylate

5170. R3674
   Oxygen + 2-Oxosuccinamate + 2-Oxopimelate <=> 2 CO2 + Monoamide of dicarboxylate + Adipate

5171. R3789
   Oxygen + 2-Oxosuccinamate + 2-Oxo-4-phenylbutyric acid <=> 2 CO2 + Monoamide of dicarboxylate + Phenylpropanoate

5172. R3845
   Oxygen + 2-Oxosuccinamate + 2-Oxo-3-(5-oxofuran-2-ylidene)propanoate <=> 2 CO2 + Monoamide of dicarboxylate + cis-4-Carboxymethylenebut-2-en-4-olide

5173. R4059
   Oxygen + 4-Methyl-2-oxopentanoate + 2-Oxosuccinamate <=> 2 CO2 + Monoamide of dicarboxylate + 3-Methylbutanoic acid

5174. R4160
   Oxygen + 2-Oxohexanoic acid + 2-Oxosuccinamate <=> 2 CO2 + Pentanoate + Monoamide of dicarboxylate

5175. R4209
   Oxygen + 2-Oxoglutarate + 2-Oxosuccinamate <=> 2 CO2 + Succinate + Monoamide of dicarboxylate

5176. R4304
   Oxygen + 2-Oxoadipate + 2-Oxosuccinamate <=> 2 CO2 + Glutarate + Monoamide of dicarboxylate

5177. R4439
   Oxygen + 3-(4-Hydroxyphenyl)pyruvate + 2-Oxosuccinamate <=> 2 CO2 + 4-Hydroxyphenylacetate + Monoamide of dicarboxylate

5178. R4482
   Oxygen + 4-Methylthio-2-oxobutanoic acid + 2-Oxosuccinamate <=> 2 CO2 + Monoamide of dicarboxylate + 3-(Methylthio)propanoate

5179. R4565
   Oxygen + Oxaloacetate + 2-Oxosuccinamate <=> 2 CO2 + Malonate + Monoamide of dicarboxylate

5180. R4605
   Oxygen + 2-Oxo acid + 2-Oxosuccinamate <=> 2 CO2 + Carboxylate + Monoamide of dicarboxylate

5181. R4644
   Oxygen + Phenylpyruvate + 2-Oxosuccinamate <=> 2 CO2 + Monoamide of dicarboxylate + Phenylacetic acid

5182. R4824
   Oxygen + Indolepyruvate + 2-Oxosuccinamate <=> 2 CO2 + Indole-3-acetate + Monoamide of dicarboxylate

5183. R4920
   Oxygen + Oxalureate + 2-Oxosuccinamate <=> 2 CO2 + Urea-1-carboxylate + Monoamide of dicarboxylate

5184. R4950
   Oxygen + 5-Amino-2-oxopentanoic acid + 2-Oxosuccinamate <=> 2 CO2 + 4-Aminobutanoate + Monoamide of dicarboxylate

5185. R4438
   Oxygen + 5-Amino-2-oxopentanoic acid + 3-(4-Hydroxyphenyl)pyruvate <=> 2 CO2 + 4-Aminobutanoate + 4-Hydroxyphenylacetate

5186. R4481
   Oxygen + 5-Amino-2-oxopentanoic acid + 4-Methylthio-2-oxobutanoic acid <=> 2 CO2 + 4-Aminobutanoate + 3-(Methylthio)propanoate

5187. R4564
   Oxygen + Oxaloacetate + 5-Amino-2-oxopentanoic acid <=> 2 CO2 + 4-Aminobutanoate + Malonate

5188. R4604
   Oxygen + 2-Oxo acid + 5-Amino-2-oxopentanoic acid <=> 2 CO2 + Carboxylate + 4-Aminobutanoate

5189. R4643
   Oxygen + Phenylpyruvate + 5-Amino-2-oxopentanoic acid <=> 2 CO2 + 4-Aminobutanoate + Phenylacetic acid

5190. R4823
   Oxygen + Indolepyruvate + 5-Amino-2-oxopentanoic acid <=> 2 CO2 + 4-Aminobutanoate + Indole-3-acetate

5191. R4919
   Oxygen + Oxalureate + 5-Amino-2-oxopentanoic acid <=> 2 CO2 + 4-Aminobutanoate + Urea-1-carboxylate

5192. R4949
   Oxygen + 2 5-Amino-2-oxopentanoic acid <=> 2 CO2 + 2 4-Aminobutanoate

5193. R4951
   Oxygen + 5-Amino-2-oxopentanoic acid + 5-Guanidino-2-oxopentanoate <=> 2 CO2 + 4-Aminobutanoate + 4-Guanidinobutanoate

5194. R4954
   Oxygen + 5-Amino-2-oxopentanoic acid + 3-Phosphonopyruvate <=> 2 CO2 + 4-Aminobutanoate + Phosphonoacetate

5195. R4958
   Oxygen + 5-Amino-2-oxopentanoic acid + Formylpyruvate <=> 2 CO2 + 3-Oxopropanoate + 4-Aminobutanoate

5196. R2800
   NADPH + H+ + Flavonol 3-O-(6-O-malonyl-beta-D-glucoside) <=> NADP+|NADP|Nicotinamideadenine dinucleotide phosphate|beta-Nicotinamideadenine dinucleotide phosphate|TPN|Triphosphopyridinenucleotide| + 3-Oxopropanoate + Flavonol 3-O-D-galactoside

5197. R2810
   NADPH + H+ + Malonylapiin <=> NADP+|NADP|Nicotinamideadenine dinucleotide phosphate|beta-Nicotinamideadenine dinucleotide phosphate|TPN|Triphosphopyridinenucleotide| + 3-Oxopropanoate + Apigenin 7-O-[beta-D-apiosyl-(1->2)-beta-D-glucoside]

5198. R2881
   NADPH + H+ + Apigenin 7-(6''-malonylglucoside) <=> NADP+|NADP|Nicotinamideadenine dinucleotide phosphate|beta-Nicotinamideadenine dinucleotide phosphate|TPN|Triphosphopyridinenucleotide| + 3-Oxopropanoate + Apigenin 7-O-beta-D-glucoside

5199. R2882
   NADPH + H+ + Luteolin 7-O-(6''-malonylglucoside) <=> NADP+|NADP|Nicotinamideadenine dinucleotide phosphate|beta-Nicotinamideadenine dinucleotide phosphate|TPN|Triphosphopyridinenucleotide| + 3-Oxopropanoate + Luteolin 7-O-beta-D-glucoside

5200. R2957
   NAD+|NAD|Nicotinamideadenine dinucleotide|DPN|Diphosphopyridinenucleotide|Nadide| + CoA|CoenzymeA|CoA-SH| + 3-Oxopropanoate <=> NADH|DPNH|Reducednicotinamide adenine dinucleotide| + H+ + Malonyl-CoA

5201. R387
   NAD+|NAD|Nicotinamideadenine dinucleotide|DPN|Diphosphopyridinenucleotide|Nadide| + (-)-endo-Fenchol <=> NADH|DPNH|Reducednicotinamide adenine dinucleotide| + H+ + Fenchone

5202. R396
   NADH|DPNH|Reducednicotinamide adenine dinucleotide| + H+ + Erythrulose 1-phosphate <=> NAD+|NAD|Nicotinamideadenine dinucleotide|DPN|Diphosphopyridinenucleotide|Nadide| + D-Erythritol 4-phosphate

5203. R397
   NADH|DPNH|Reducednicotinamide adenine dinucleotide| + H+ + D-Erythrulose 4-phosphate <=> NAD+|NAD|Nicotinamideadenine dinucleotide|DPN|Diphosphopyridinenucleotide|Nadide| + D-Erythritol 4-phosphate

5204. R398
   NADH|DPNH|Reducednicotinamide adenine dinucleotide| + H+ + D-Erythrose 4-phosphate <=> NAD+|NAD|Nicotinamideadenine dinucleotide|DPN|Diphosphopyridinenucleotide|Nadide| + D-Erythritol 4-phosphate

5205. R1215
   NADPH + H+ + Erythrulose 1-phosphate <=> NADP+|NADP|Nicotinamideadenine dinucleotide phosphate|beta-Nicotinamideadenine dinucleotide phosphate|TPN|Triphosphopyridinenucleotide| + D-Erythritol 4-phosphate

5206. R1216
   NADPH + H+ + D-Erythrulose 4-phosphate <=> NADP+|NADP|Nicotinamideadenine dinucleotide phosphate|beta-Nicotinamideadenine dinucleotide phosphate|TPN|Triphosphopyridinenucleotide| + D-Erythritol 4-phosphate

5207. R1217
   NADPH + H+ + D-Erythrose 4-phosphate <=> NADP+|NADP|Nicotinamideadenine dinucleotide phosphate|beta-Nicotinamideadenine dinucleotide phosphate|TPN|Triphosphopyridinenucleotide| + D-Erythritol 4-phosphate

5208. R10509
   Hydrogen peroxide|H2O2|Oxydol| + D-Erythritol 4-phosphate <=> 2 H2O + Erythrulose 1-phosphate

5209. R27490
   Glycolaldehyde + 3-Phosphonooxypyruvate <=> CO2 + Erythrulose 1-phosphate

5210. R27676
   D-Erythrose 4-phosphate + Erythrulose 1-phosphate <=> Glycolaldehyde + D-Fructose 1,6-bisphosphate

5211. R7294
   H2O + NAD+|NAD|Nicotinamideadenine dinucleotide|DPN|Diphosphopyridinenucleotide|Nadide| + N-(Long-chain-acyl)ethanolamine <=> NADH|DPNH|Reducednicotinamide adenine dinucleotide| + H+ + Amide + Glycolaldehyde

5212. R7197
   H2O + NAD+|NAD|Nicotinamideadenine dinucleotide|DPN|Diphosphopyridinenucleotide|Nadide| + N-Acylglycine <=> NADH|DPNH|Reducednicotinamide adenine dinucleotide| + Glyoxylate + H+ + Amide

5213. R7208
   H2O + NAD+|NAD|Nicotinamideadenine dinucleotide|DPN|Diphosphopyridinenucleotide|Nadide| + N6-Acyl-L-lysine <=> NADH|DPNH|Reducednicotinamide adenine dinucleotide| + H+ + Amide + L-2-Aminoadipate 6-semialdehyde

5214. R7213
   H2O + NAD+|NAD|Nicotinamideadenine dinucleotide|DPN|Diphosphopyridinenucleotide|Nadide| + N-Acyl-L-arginine <=> NADH|DPNH|Reducednicotinamide adenine dinucleotide| + H+ + Amide + 5-Guanidino-2-oxopentanoate

5215. R7224
   H2O + NAD+|NAD|Nicotinamideadenine dinucleotide|DPN|Diphosphopyridinenucleotide|Nadide| + N-Acyl-L-aspartate <=> NADH|DPNH|Reducednicotinamide adenine dinucleotide| + Oxaloacetate + H+ + Amide

5216. R7225
   H2O + NAD+|NAD|Nicotinamideadenine dinucleotide|DPN|Diphosphopyridinenucleotide|Nadide| + N-Acyl-L-glutamine <=> NADH|DPNH|Reducednicotinamide adenine dinucleotide| + H+ + Amide + 2-Oxoglutaramate

5217. R7236
   H2O + NAD+|NAD|Nicotinamideadenine dinucleotide|DPN|Diphosphopyridinenucleotide|Nadide| + N-Acyl-L-amino acid <=> NADH|DPNH|Reducednicotinamide adenine dinucleotide| + H+ + 2-Oxo acid + Amide

5218. R3663
   Oxygen + 2-Oxo acid + 2-Oxopimelate <=> 2 CO2 + Carboxylate + Adipate

5219. R3659
   Oxygen + 3-(4-Hydroxyphenyl)pyruvate + 2-Oxopimelate <=> 2 CO2 + 4-Hydroxyphenylacetate + Adipate

5220. R3660
   Oxygen + 4-Methylthio-2-oxobutanoic acid + 2-Oxopimelate <=> 2 CO2 + Adipate + 3-(Methylthio)propanoate

5221. R3664
   Oxygen + Phenylpyruvate + 2-Oxopimelate <=> 2 CO2 + Adipate + Phenylacetic acid

5222. R3669
   Oxygen + Indolepyruvate + 2-Oxopimelate <=> 2 CO2 + Indole-3-acetate + Adipate

5223. R3672
   Oxygen + Oxalureate + 2-Oxopimelate <=> 2 CO2 + Urea-1-carboxylate + Adipate

5224. R3675
   Oxygen + 5-Guanidino-2-oxopentanoate + 2-Oxopimelate <=> 2 CO2 + 4-Guanidinobutanoate + Adipate

5225. R3678
   Oxygen + 3-Phosphonopyruvate + 2-Oxopimelate <=> 2 CO2 + Phosphonoacetate + Adipate

5226. R1939
   H2O + NAD+|NAD|Nicotinamideadenine dinucleotide|DPN|Diphosphopyridinenucleotide|Nadide| + Phosphonoacetaldehyde <=> NADH|DPNH|Reducednicotinamide adenine dinucleotide| + H+ + Phosphonoacetate

5227. R399
   NADH|DPNH|Reducednicotinamide adenine dinucleotide| + H+ + Ethyl 3-oxobutanoate <=> NAD+|NAD|Nicotinamideadenine dinucleotide|DPN|Diphosphopyridinenucleotide|Nadide| + Ethyl (R)-3-hydroxybutanoate

5228. R1218
   NADPH + H+ + Ethyl 3-oxobutanoate <=> NADP+|NADP|Nicotinamideadenine dinucleotide phosphate|beta-Nicotinamideadenine dinucleotide phosphate|TPN|Triphosphopyridinenucleotide| + Ethyl (R)-3-hydroxybutanoate

5229. R10512
   Hydrogen peroxide|H2O2|Oxydol| + Ethyl (R)-3-hydroxybutanoate <=> 2 H2O + Ethyl 3-oxobutanoate

5230. R19355
   2 NADPH + Oxygen + H+ + Ethyl 3-oxobutanoate <=> H2O + 2 NADP+|NADP|Nicotinamideadenine dinucleotide phosphate|beta-Nicotinamideadenine dinucleotide phosphate|TPN|Triphosphopyridinenucleotide| + Acetoacetate + Ethanol

5231. R5469
   2 CO2 + 4-Amino-3-hydroxybutanoate + Aluminum acetoacetate <=> Oxygen + 2 Acetoacetate + Acetylpyruvate + 2-Oxo-4-hydroxy-5-aminovalerate

5232. R5470
   2 CO2 + Monoamide of dicarboxylate + Aluminum acetoacetate <=> Oxygen + 2 Acetoacetate + Acetylpyruvate + 2-Oxosuccinamate

5233. R5471
   2 CO2 + cis-4-Carboxymethylenebut-2-en-4-olide + Aluminum acetoacetate <=> Oxygen + 2 Acetoacetate + Acetylpyruvate + 2-Oxo-3-(5-oxofuran-2-ylidene)propanoate

5234. R5472
   2 CO2 + Phenylpropanoate + Aluminum acetoacetate <=> Oxygen + 2 Acetoacetate + Acetylpyruvate + 2-Oxo-4-phenylbutyric acid

5235. R5473
   2 CO2 + 5-Hydroxyindoleacetate + Aluminum acetoacetate <=> Oxygen + 2 Acetoacetate + Acetylpyruvate + 5-Hydroxyindolepyruvate

5236. R5474
   2 CO2 + 5-(2'-Carboxyethyl)-4,6-dihydroxypicolinate + Aluminum acetoacetate <=> Oxygen + 2 Acetoacetate + Acetylpyruvate + 5-(3'-Carboxy-3'-oxopropyl)-4,6-dihydroxypicolinate

5237. R5475
   2 CO2 + Phosphonoacetate + Aluminum acetoacetate <=> Oxygen + 2 Acetoacetate + Acetylpyruvate + 3-Phosphonopyruvate

5238. R5476
   2 CO2 + Adipate + Aluminum acetoacetate <=> Oxygen + 2 Acetoacetate + Acetylpyruvate + 2-Oxopimelate

5239. R1572
   NADP+|NADP|Nicotinamideadenine dinucleotide phosphate|beta-Nicotinamideadenine dinucleotide phosphate|TPN|Triphosphopyridinenucleotide| + (-)-threo-Iso(homo)2-citrate <=> NADPH + CO2 + H+ + 2-Oxopimelate

5240. R3682
   Oxygen + Formylpyruvate + 2-Oxopimelate <=> 2 CO2 + 3-Oxopropanoate + Adipate

5241. R3072
   NADPH + H+ + Malonyl-[acyl-carrier protein] <=> NADP+|NADP|Nicotinamideadenine dinucleotide phosphate|beta-Nicotinamideadenine dinucleotide phosphate|TPN|Triphosphopyridinenucleotide| + Thiol + 3-Oxopropanoate

5242. R3023
   NADH|DPNH|Reducednicotinamide adenine dinucleotide| + H+ + trans-Hex-2-enoyl-[acp] <=> NAD+|NAD|Nicotinamideadenine dinucleotide|DPN|Diphosphopyridinenucleotide|Nadide| + Thiol + (E)-2-Hexenal

5243. R3024
   NADH|DPNH|Reducednicotinamide adenine dinucleotide| + H+ + Octanoyl-[acp] <=> NAD+|NAD|Nicotinamideadenine dinucleotide|DPN|Diphosphopyridinenucleotide|Nadide| + Thiol + 1-Octanal

5244. R1927
   H2O + NAD+|NAD|Nicotinamideadenine dinucleotide|DPN|Diphosphopyridinenucleotide|Nadide| + 1-Octanal <=> NADH|DPNH|Reducednicotinamide adenine dinucleotide| + H+ + Octanoic acid

5245. R400
   NADH|DPNH|Reducednicotinamide adenine dinucleotide| + H+ + Cinnamaldehyde <=> NAD+|NAD|Nicotinamideadenine dinucleotide|DPN|Diphosphopyridinenucleotide|Nadide| + Cinnamyl alcohol

5246. R1157
   NADPH + H+ + Cinnamaldehyde <=> NADP+|NADP|Nicotinamideadenine dinucleotide phosphate|beta-Nicotinamideadenine dinucleotide phosphate|TPN|Triphosphopyridinenucleotide| + Cinnamyl alcohol

5247. R2268
   NADH|DPNH|Reducednicotinamide adenine dinucleotide| + H+ + Cinnamyl acetate <=> NAD+|NAD|Nicotinamideadenine dinucleotide|DPN|Diphosphopyridinenucleotide|Nadide| + Acetaldehyde + Cinnamyl alcohol

5248. R2567
   NADPH + H+ + Cinnamyl acetate <=> NADP+|NADP|Nicotinamideadenine dinucleotide phosphate|beta-Nicotinamideadenine dinucleotide phosphate|TPN|Triphosphopyridinenucleotide| + Acetaldehyde + Cinnamyl alcohol

5249. R10627
   Hydrogen peroxide|H2O2|Oxydol| + Cinnamyl alcohol <=> 2 H2O + Cinnamaldehyde

5250. R1907
   H2O + NAD+|NAD|Nicotinamideadenine dinucleotide|DPN|Diphosphopyridinenucleotide|Nadide| + Cinnamaldehyde <=> NADH|DPNH|Reducednicotinamide adenine dinucleotide| + H+ + trans-Cinnamate

5251. R2054
   H2O + NADP+|NADP|Nicotinamideadenine dinucleotide phosphate|beta-Nicotinamideadenine dinucleotide phosphate|TPN|Triphosphopyridinenucleotide| + Cinnamaldehyde <=> NADPH + H+ + trans-Cinnamate

5252. R6275
   NADPH + H+ + trans-Cinnamate <=> NADP+|NADP|Nicotinamideadenine dinucleotide phosphate|beta-Nicotinamideadenine dinucleotide phosphate|TPN|Triphosphopyridinenucleotide| + Phenylpropanoate

5253. R3766
   Oxygen + 4-Methyl-2-oxopentanoate + 2-Oxo-4-phenylbutyric acid <=> 2 CO2 + Phenylpropanoate + 3-Methylbutanoic acid

5254. R3768
   Oxygen + 2-Oxohexanoic acid + 2-Oxo-4-phenylbutyric acid <=> 2 CO2 + Pentanoate + Phenylpropanoate

5255. R3771
   Oxygen + 2-Oxoadipate + 2-Oxo-4-phenylbutyric acid <=> 2 CO2 + Glutarate + Phenylpropanoate

5256. R3774
   Oxygen + 3-(4-Hydroxyphenyl)pyruvate + 2-Oxo-4-phenylbutyric acid <=> 2 CO2 + 4-Hydroxyphenylacetate + Phenylpropanoate

5257. R3775
   Oxygen + 4-Methylthio-2-oxobutanoic acid + 2-Oxo-4-phenylbutyric acid <=> 2 CO2 + Phenylpropanoate + 3-(Methylthio)propanoate

5258. R3778
   Oxygen + 2-Oxo acid + 2-Oxo-4-phenylbutyric acid <=> 2 CO2 + Carboxylate + Phenylpropanoate

5259. R3779
   Oxygen + Phenylpyruvate + 2-Oxo-4-phenylbutyric acid <=> 2 CO2 + Phenylpropanoate + Phenylacetic acid

5260. R3784
   Oxygen + Indolepyruvate + 2-Oxo-4-phenylbutyric acid <=> 2 CO2 + Indole-3-acetate + Phenylpropanoate

5261. R3787
   Oxygen + Oxalureate + 2-Oxo-4-phenylbutyric acid <=> 2 CO2 + Urea-1-carboxylate + Phenylpropanoate

5262. R3790
   Oxygen + 5-Guanidino-2-oxopentanoate + 2-Oxo-4-phenylbutyric acid <=> 2 CO2 + 4-Guanidinobutanoate + Phenylpropanoate

5263. R3793
   Oxygen + 3-Phosphonopyruvate + 2-Oxo-4-phenylbutyric acid <=> 2 CO2 + Phenylpropanoate + Phosphonoacetate

5264. R3797
   Oxygen + Formylpyruvate + 2-Oxo-4-phenylbutyric acid <=> 2 CO2 + 3-Oxopropanoate + Phenylpropanoate

5265. R3120
   NADP+|NADP|Nicotinamideadenine dinucleotide phosphate|beta-Nicotinamideadenine dinucleotide phosphate|TPN|Triphosphopyridinenucleotide| + Thiol + 3-Oxopropanoate <=> NADPH + Malonyl-[acyl-carrier protein]

5266. R18836
   2 NADPH + Oxygen + H+ + Malonyl-[acp] methyl ester <=> H2O + 2 NADP+|NADP|Nicotinamideadenine dinucleotide phosphate|beta-Nicotinamideadenine dinucleotide phosphate|TPN|Triphosphopyridinenucleotide| + Methanol + Malonyl-[acyl-carrier protein]

5267. R23678
   S-Adenosyl-L-methionine|S-Adenosylmethionine|AdoMet|SAM| + Malonyl-[acyl-carrier protein] <=> S-Adenosyl-L-homocysteine|S-Adenosylhomocysteine| + H+ + Malonyl-[acp] methyl ester

5268. R25823
   Malonyl-[acyl-carrier protein] + 5-Methyl-5,6,7,8-tetrahydromethanopterin|5-Methyltetrahydromethanopterin|5-Methyl-H4MPT| <=> 5,6,7,8-Tetrahydromethanopterin|H4MPT|Tetrahydromethanopterin| + Malonyl-[acp] methyl ester

5269. R24207
   S-Adenosyl-L-homocysteine|S-Adenosylhomocysteine| + 5-Methyl-5,6,7,8-tetrahydromethanopterin|5-Methyltetrahydromethanopterin|5-Methyl-H4MPT| <=> S-Adenosyl-L-methionine|S-Adenosylmethionine|AdoMet|SAM| + 5,6,7,8-Tetrahydromethanopterin|H4MPT|Tetrahydromethanopterin|

5270. R25777
   Methanol + 5,6,7,8-Tetrahydromethanopterin|H4MPT|Tetrahydromethanopterin| <=> H2O + 5-Methyl-5,6,7,8-tetrahydromethanopterin|5-Methyltetrahydromethanopterin|5-Methyl-H4MPT|

5271. R25778
   Ammonia + 5-Methyl-5,6,7,8-tetrahydromethanopterin|5-Methyltetrahydromethanopterin|5-Methyl-H4MPT| <=> Methylamine + 5,6,7,8-Tetrahydromethanopterin|H4MPT|Tetrahydromethanopterin|

5272. R25779
   L-Glutamate + 5-Methyl-5,6,7,8-tetrahydromethanopterin|5-Methyltetrahydromethanopterin|5-Methyl-H4MPT| <=> N-Methyl-L-glutamate + 5,6,7,8-Tetrahydromethanopterin|H4MPT|Tetrahydromethanopterin|

5273. R25780
   Acetate + 5-Methyl-5,6,7,8-tetrahydromethanopterin|5-Methyltetrahydromethanopterin|5-Methyl-H4MPT| <=> 5,6,7,8-Tetrahydromethanopterin|H4MPT|Tetrahydromethanopterin| + Methyl acetate

5274. R25781
   Oxaloacetate + 5-Methyl-5,6,7,8-tetrahydromethanopterin|5-Methyltetrahydromethanopterin|5-Methyl-H4MPT| <=> 5,6,7,8-Tetrahydromethanopterin|H4MPT|Tetrahydromethanopterin| + Oxaloacetate 4-methyl ester

5275. R25782
   Carboxylate + 5-Methyl-5,6,7,8-tetrahydromethanopterin|5-Methyltetrahydromethanopterin|5-Methyl-H4MPT| <=> 5,6,7,8-Tetrahydromethanopterin|H4MPT|Tetrahydromethanopterin| + Fatty acid methyl ester

5276. R25783
   Urea + 5-Methyl-5,6,7,8-tetrahydromethanopterin|5-Methyltetrahydromethanopterin|5-Methyl-H4MPT| <=> 5,6,7,8-Tetrahydromethanopterin|H4MPT|Tetrahydromethanopterin| + N-Methylurea

5277. R25784
   Hydrogen sulfide + 5-Methyl-5,6,7,8-tetrahydromethanopterin|5-Methyltetrahydromethanopterin|5-Methyl-H4MPT| <=> Methanethiol + 5,6,7,8-Tetrahydromethanopterin|H4MPT|Tetrahydromethanopterin|

5278. R25785
   5,6,7,8-Tetrahydromethanopterin|H4MPT|Tetrahydromethanopterin| + o-Methoxyphenol <=> Catechol + 5-Methyl-5,6,7,8-tetrahydromethanopterin|5-Methyltetrahydromethanopterin|5-Methyl-H4MPT|

5279. R25786
   Anthranilate + 5-Methyl-5,6,7,8-tetrahydromethanopterin|5-Methyltetrahydromethanopterin|5-Methyl-H4MPT| <=> 5,6,7,8-Tetrahydromethanopterin|H4MPT|Tetrahydromethanopterin| + N-Methylanthranilate

5280. R25787
   Methanol + 5-Methyl-5,6,7,8-tetrahydromethanopterin|5-Methyltetrahydromethanopterin|5-Methyl-H4MPT| <=> 5,6,7,8-Tetrahydromethanopterin|H4MPT|Tetrahydromethanopterin| + Dimethyl ether

5281. R25788
   Putrescine + 5-Methyl-5,6,7,8-tetrahydromethanopterin|5-Methyltetrahydromethanopterin|5-Methyl-H4MPT| <=> 5,6,7,8-Tetrahydromethanopterin|H4MPT|Tetrahydromethanopterin| + N-Methylputrescine

5282. R25789
   5,6,7,8-Tetrahydromethanopterin|H4MPT|Tetrahydromethanopterin| + 5-O-Methyl-myo-inositol <=> myo-Inositol + 5-Methyl-5,6,7,8-tetrahydromethanopterin|5-Methyltetrahydromethanopterin|5-Methyl-H4MPT|

5283. R2487
   NADH|DPNH|Reducednicotinamide adenine dinucleotide| + H+ + Indole-3-acetyl-myo-inositol <=> NAD+|NAD|Nicotinamideadenine dinucleotide|DPN|Diphosphopyridinenucleotide|Nadide| + myo-Inositol + Indole-3-acetaldehyde